Sterol Biosynthesis in an organism or community that the file does not name
Subsystem of SRR9274862.asm1 (Gibbons-Lab/2021_microbiome_course_data), a genome-scale metabolic model of an organism or community that the file does not name. It holds 4 reactions and 1 gene.
The model file names no subsystems; reactions are grouped by the subsystem or pathway that their identifiers have in BiGG, VMH, KEGG or MetaCyc, so a group may be only a fragment of its pathway.

1. Hydroxymethylglutaryl CoA reductase (HMGCOAR), EC 1.1.1.34
   CoA + R Mevalonate + 2 NADP+ ⇌ 2 H+ + Hydroxymethylglutaryl CoA + 2 NADPH  (cytosol)

2. Mevalonate kinase  atp (MEVK1), EC 2.7.1.36
   ATP + R Mevalonate → R 5 Phosphomevalonate + ADP + H+  (cytosol)
   Genes: k141_60_76

3. Phosphomevalonate kinase (PMEVK), EC 2.7.4.2
   R 5 Phosphomevalonate + ATP → R 5 Diphosphomevalonate + ADP  (cytosol)

4. Diphosphomevalonate decarboxylase (DPMVD), EC 4.1.1.33
   R 5 Diphosphomevalonate + ATP → ADP + CO2 + Isopentenyl diphosphate + Phosphate  (cytosol)